Organism: Saccharomyces cerevisiae
Category: Metabolite Pathway / Metabolic

## Summary
The biosynthesis of cardiolipin (CL) begins in the endoplasmic reticulum. Glycerone phosphate interacts with an NADPH resulting in the release of NADP and glycerol 3-phosphate. Glycerol 3-phosphate reacts with glycerol-3-phosphate O-acyltransferase resulting in the release of 1-acyl-sn-glycerol 3-phosphate (lysophosphatidic acid or LysoPA). The resulting compound reacts with an acyl-CoA via lysophosphatidate acyltransferase, resulting in the release of a phosphatidic acid (PA or 1,2-diacyl-sn-glycerol 3-phosphate). Phosphatidic acid is transported to the mitochondrial outer membrane. Once in, it gets transported into the mitochondrial inner membrane. The phosphatidic acid reacts with cytidine triphosphate through a phosphatidate cytidyltransferase resulting in the release of a CDP-diacylglycerol (CDP-DG). The resulting compound reacts with a glycerol 3-phosphate through a CDP-diacylglycerol-glycerol-3-phosphate 3-phosphatidyltransferase resulting in the release of cytidine monophosphate and phosphatidylglycerophosphate (PGP). PGP reacts with phosphatidylglycerophosphatase GEP4 resulting in the release of phosphatidylglycerol (PG). PG reacts with a CDP-DG through a cardiolipin synthase resulting in the release of CL and cytidine monophosphate. Cardiolipin remodelling begins with the removal of an acyl chain to form 1-monolysocardiolipin (1-MLCL) via the lipase Cld1p. This is followed by the enzyme Taz1p transferring an acyl chain from a phospholipid (e.g. phosphatidylcholine) to reform cardiolipin.

## Proteins
Glycerol-3-phosphate O-acyltransferase 2 (GPT2, P36148); Glycerol-3-phosphate O-acyltransferase 1 (SCT1, P32784); acyl-CoA:lyso-phospholipid acyltransferase (ALE1, Q08548); Probable 1-acyl-sn-glycerol-3-phosphate acyltransferase (SLC1, P33333); Lipase 4 (TGL4, P36165); Lysophosphatidic acid:oleoyl-CoA acyltransferase 1 (LOA1, Q06508); Lipase 5 (TGL5, Q12043); CDP-diacylglycerol--glycerol-3-phosphate 3-phosphatidyltransferase (PGS1, P25578); Phosphatidate cytidylyltransferase, mitochondrial (TAM41, P53230); Phosphatidylglycerophosphatase GEP4, mitochondrial (GEP4, P38812); Protein UPS1, mitochondrial (UPS1, Q05776); Mitochondrial distribution and morphology protein 34 (MDM34, P53083); Phosphatidate cytidylyltransferase (CDS1, P38221); Mitochondrial distribution and morphology protein 35 (MDM35, O60200); Maintenance of mitochondrial morphology protein 1 (MMM1, P41800); Mitochondrial distribution and morphology protein 10 (MDM10, P18409); Mitochondrial distribution and morphology protein 12 (MDM12, Q92328); Cardiolipin synthase (CMP-forming) (CRD1, Q07560); lipase Cldp1 (CENPK1137D_3078, N1P9W4); transacylase Taz1p (CENPK1137D_1833, N1NWI7)

## Metabolites
(2E)-Hexadecenoyl-CoA; 1-MLCL(0:0/16:0/16:0/16:0); 1-palmitoylglycerol 3-phosphate; 2-MLCL(16:0/16:0/16:0/0:0); CDP-DG(14:0/16:1(11Z)); CDP-DG(18:1(9Z)/24:1(9Z)); CL(14:0/16:1(11Z)/18:1(9Z)/24:1(9Z)); Coenzyme A; Cytidine monophosphate; Cytidine triphosphate; Glycerol 3-phosphate; Glycerone phosphate; Hydrogen Ion; NADP; NADPH; PA(14:0/16:1(11Z)); PG(14:0/16:1(11Z)); PGP(14:0/16:1(11Z)); Palmityl-CoA; Phosphate; Pyrophosphate; Water

## Reactions and transport
1. Hydrogen Ion + Glycerone phosphate + NADPH => NADP + Glycerol 3-phosphate
2. (2E)-Hexadecenoyl-CoA + Glycerol 3-phosphate => Coenzyme A + 1-palmitoylglycerol 3-phosphate; catalysed by Glycerol-3-phosphate O-acyltransferase (GPT2, SCT1)
3. Palmityl-CoA + 1-palmitoylglycerol 3-phosphate => Coenzyme A + PA(14:0/16:1(11Z)); catalysed by oleoyl-CoA: lysophosphatidate acyltransferase (LOA1, ALE1, TGL4, SLC1, TGL5)
4. Transport: PA(14:0/16:1(11Z)) [Mitochondrial Outer Membrane] => PA(14:0/16:1(11Z)) [Inner Membrane]; transporter: Ups1/Mdm35p heterodimer (UPS1, MDM35)
5. Transport: PA(14:0/16:1(11Z)) [Endoplasmic Reticulum] => PA(14:0/16:1(11Z)) [Mitochondrial Outer Membrane]; transporter: ERMES COMPLEX (MMM1, MDM12, MDM10, MDM34)
6. PA(14:0/16:1(11Z)) + Cytidine triphosphate + Hydrogen Ion => CDP-DG(14:0/16:1(11Z)) + Pyrophosphate; catalysed by Phosphatidate cytidylyltransferase (CDS1, TAM41); EC 2.7.7.41
7. CDP-DG(14:0/16:1(11Z)) + Glycerol 3-phosphate => Cytidine monophosphate + Hydrogen Ion + PGP(14:0/16:1(11Z)); catalysed by CDP-diacylglycerol--glycerol-3-phosphate 3-phosphatidyltransferase (PGS1); EC 2.7.8.5
8. Water + PGP(14:0/16:1(11Z)) => PG(14:0/16:1(11Z)) + Phosphate; catalysed by Phosphatidylglycerophosphatase GEP4, mitochondrial (GEP4); EC 3.1.3.27
9. PG(14:0/16:1(11Z)) + CDP-DG(18:1(9Z)/24:1(9Z)) => Cytidine monophosphate + Hydrogen Ion + CL(14:0/16:1(11Z)/18:1(9Z)/24:1(9Z)); catalysed by Cardiolipin synthase (CMP-forming) (CRD1); EC 2.7.8.41
10. CL(14:0/16:1(11Z)/18:1(9Z)/24:1(9Z)) => CL(14:0/16:1(11Z)/18:1(9Z)/24:1(9Z)) (the change is not specified)
11. CL(14:0/16:1(11Z)/18:1(9Z)/24:1(9Z)) => 1-MLCL(0:0/16:0/16:0/16:0); catalysed by lipase Cldp1 (CENPK1137D_3078)
12. 1-MLCL(0:0/16:0/16:0/16:0) => 2-MLCL(16:0/16:0/16:0/0:0)
13. 2-MLCL(16:0/16:0/16:0/0:0) => 2-MLCL(16:0/16:0/16:0/0:0) (the change is not specified)
14. 2-MLCL(16:0/16:0/16:0/0:0) => CL(14:0/16:1(11Z)/18:1(9Z)/24:1(9Z)); catalysed by transacylase Taz1p (CENPK1137D_1833)

## References
PMID 8196651, PMID 7961476, PMID 15210723, PMID 7476212, PMID 8789261, PMID 9169874, PMID 11544256, PMID 8196765, PMID 24374639, PMID 7608137, PMID 1332308, PMID 8972579, PMID 8203164

Pathway: Cardiolipin Biosynthesis CL(14:0/16:1(11Z)/18:1(9Z)/24:1(9Z)) (SMP0008269, PW009127)